Selenocompound metabolism in Gardnerella vaginalis
Subsystem of 2702.95 (emmamglass/bacterialvaginosis_interactions), a genome-scale metabolic model of Gardnerella vaginalis. It holds 5 reactions and 12 genes.
The model file names no subsystems; reactions are grouped by the subsystem or pathway that their identifiers have in BiGG, VMH, KEGG or MetaCyc, so a group may be only a fragment of its pathway.
Gene identifiers with a prefix, such as fer:FNB15_04195, appear to be sequence matches in KEGG and can belong to other species.

- Selenate + ATP ⇌ PPi + Adenylylselenate in the cytosol. ATP:selenate adenylyltransferase (EC 2.7.7.4), encoded by fer:FNB15_04195 or cdq:BOQ54_18705 or bra:BRADO1063 or pmob:HG718_01310 or aol:S58_11700.
- Selenocystathionine + H2O ⇌ NH3 + Pyruvate + Selenohomocysteine in the cytosol. Selenocystathionine L-homocysteine-lyase (deaminating) (EC 4.4.1.8), encoded by lbw:C3V36_14425 or badl:BADO_0519.
- 5-Methyltetrahydropteroyltri-L-glutamate + Selenohomocysteine ⇌ Tetrahydropteroyltri-L-glutamate + Selenomethionine in the cytosol. 5-methyltetrahydropteroyltri-L-glutamate:L-selenohomocysteine Se-methyltransferase (EC 2.1.1.13, 2.1.1.14), encoded by daa:AKL17_2636 or bcat:BBCT_0859 or ard:AXF14_09265.
- Selenite + 3 NADPH + 4 H+ ⇌ Selenide + 3 H2O + 3 NADP in the cytosol. Hydrogen selenide:NADP+ oxidoreductase (EC 1.8.1.-, 1.8.1.9), encoded by mmin:MMIN_38450 or bsca:BBSC_2564.
- Methylselenic acid + 2 NADPH + 3 H+ ⇌ Methaneselenol + 2 H2O + 2 NADP in the cytosol. methaneselenol:NADP+ oxidoreductase (EC 1.8.1.9), encoded by mmin:MMIN_38450 or bsca:BBSC_2564.

Genes: daa:AKL17_2636, bcat:BBCT_0859, ard:AXF14_09265, fer:FNB15_04195, cdq:BOQ54_18705, bra:BRADO1063, pmob:HG718_01310, aol:S58_11700, lbw:C3V36_14425, badl:BADO_0519, mmin:MMIN_38450, bsca:BBSC_2564